Path2Models BMID000000141407: Polyketide sugar unit biosynthesis
Organism: Nitrosomonas europaea (strain ATCC 19718 / NBRC 14298)
4 reactions and 8 genes.
The model assigns no subsystems; reactions are grouped by the KEGG pathway of their KEGG reaction, so a group may be only a fragment of its pathway. Arrows are two-way because the pipeline did not curate directions.

reaction | equation | compartment | EC | gene rule | PMID
dTDP-6-deoxy-L-talose:NADP+ 4-oxidoreductase | H(+) + dTDP-4-dehydro-6-deoxy-L-mannose(2-) + NADPH <-> NADP(+) + dTDP-6-deoxy-beta-L-mannose | intracellular | 1.1.1.133, 1.1.1.134 | NE1023 or MetaCyc_GJNO_1046_MONOMER | -
dTDP-4-dehydro-6-deoxy-D-glucose 3,5-epimerase | dTDP-4-dehydro-6-deoxy-L-mannose(2-) <-> dTDP-4-dehydro-6-deoxy-alpha-D-glucose | intracellular | 5.1.3.13 | NE0678 or MetaCyc_GJNO_698_MONOMER | -
dTDPglucose 4,6-hydro-lyase | H2O + dTDP-4-dehydro-6-deoxy-alpha-D-glucose <-> dTDP-alpha-D-glucose | intracellular | 4.2.1.46 | NE0469 or MetaCyc_GJNO_488_MONOMER | -
dTTP:alpha-D-glucose-1-phosphate thymidylyltransferase | H(+) + diphosphate(3-) + dTDP-alpha-D-glucose <-> H(+) + dTTP(3-) + alpha-D-glucose 1-phosphate(2-) | intracellular | 2.7.7.24, 2.7.7.33 | NE0677 or MetaCyc_GJNO_697_MONOMER | -

Genes: NE1023, MetaCyc_GJNO_1046_MONOMER, NE0678, MetaCyc_GJNO_698_MONOMER, NE0469, MetaCyc_GJNO_488_MONOMER, NE0677, MetaCyc_GJNO_697_MONOMER